One subsystem of KBase model GCF_000304215.1, a genome-scale metabolic model of Bifidobacterium asteroides PRL2011: 7 reactions and 7 genes.
The model file names no subsystems; reactions are grouped by the subsystem or pathway that their identifiers have in BiGG, VMH, KEGG or MetaCyc, so a group may be only a fragment of its pathway.

reaction | equation | compartment | EC | gene rule | PMID
(R)-Lactate:ferricytochrome-c 2-oxidoreductase | 2 Cytochrome c3+ + D-Lactate <=> Pyruvate + 2 H+ + 2 Cytochrome c2+ | cytosol | 1.1.2.4 | BAST_RS04665 | -
Pyruvate:oxygen 2-oxidoreductase (phosphorylating) | O2 + Phosphate + Pyruvate + H+ => CO2 + H2O2 + Acetylphosphate | cytosol | 1.2.3.3 | BAST_RS07445 | -
(R)-Lactate:NAD+ oxidoreductase | NAD + D-Lactate <=> NADH + Pyruvate + H+ | cytosol | 1.1.1.28 | BAST_RS04665 | -
(S)-Lactate:ferricytochrome-c 2-oxidoreductase | 2 Cytochrome c3+ + L-Lactate <=> Pyruvate + 2 H+ + 2 Cytochrome c2+ | cytosol | 1.1.2.3 | BAST_RS02720 | -
Acetyl-CoA:formate C-acetyltransferase | Acetyl-CoA + Formate <=> CoA + Pyruvate | cytosol | 2.3.1.54 | BAST_RS03470 or BAST_RS03475 | -
phosphate:oxaloacetate carboxy-lyase (adding phosphate;phosphoenolpyruvate-forming) | Phosphate + Oxaloacetate + H+ <=> H2O + CO2 + Phosphoenolpyruvate | cytosol | 4.1.1.31 | BAST_RS00320 | -
(S)-malate:NAD+ oxidoreductase (decarboxylating) | NAD + L-Malate => NADH + CO2 + Pyruvate | cytosol | 1.1.1.38, 1.1.1.39 | BAST_RS02850 | -

Subsystem: Pyruvate metabolism